# O-Antigen nucleotide sugar biosynthesis - Salmonella enterica subsp. enterica serovar Typhi Ty21a
KEGG pathway sent00541
Organism: Salmonella enterica subsp. enterica serovar Typhi Ty21a (Prokaryotes > Bacteria > Enterobacteria > Salmonella)
The steps and any description are KEGG's general ones. This genome's genes are matched to them by orthology.
Class: Metabolism > Glycan biosynthesis and metabolism

Und-P-alpha-L-Ara4N biosynthesis, UDP-Glc => UDP-L-Ara4FN => Und-P-alpha-L-Ara4N (module M00761, complete in this genome):
1. UDP-glucose => UDP-glucuronate. UDP-glucose + H2O + 2 NAD+ <=> UDP-glucuronate + 2 NADH + 2 H+ (R00286, EC 1.1.1.22). Catalysed by UDPglucose 6-dehydrogenase: TY21A_04020.
2. UDP-glucuronate => UDP-L-Ara4O. UDP-glucuronate + NAD+ <=> UDP-L-Ara4O + CO2 + NADH + H+ (R07658, EC 1.1.1.305). Catalysed by UDP-4-amino-4-deoxy-L-arabinose formyltransferase / UDP-glucuronic acid dehydrogenase (UDP-4-keto-hexauronic acid decarboxylating): TY21A_02870.
3. UDP-L-Ara4O => UDP-L-Ara4N. UDP-L-Ara4O + L-Glutamate <=> UDP-L-Ara4N + 2-Oxoglutarate (R07659, EC 2.6.1.87). Catalysed by UDP-4-amino-4-deoxy-L-arabinose-oxoglutarate aminotransferase: TY21A_02880.
4. UDP-L-Ara4N => UDP-L-Ara4FN. 10-Formyltetrahydrofolate + UDP-L-Ara4N <=> Tetrahydrofolate + UDP-L-Ara4FN (R07660, EC 2.1.2.13). Catalysed by UDP-4-amino-4-deoxy-L-arabinose formyltransferase / UDP-glucuronic acid dehydrogenase (UDP-4-keto-hexauronic acid decarboxylating): TY21A_02870.
5. UDP-L-Ara4FN => Undecaprenyl phosphate alpha-L-Ara4FN. UDP-L-Ara4FN + di-trans,poly-cis-Undecaprenyl phosphate <=> Undecaprenyl phosphate alpha-L-Ara4FN + UDP (R07661, EC 2.4.2.53). Catalysed by undecaprenyl-phosphate 4-deoxy-4-formamido-L-arabinose transferase: TY21A_02875.
6. Undecaprenyl phosphate alpha-L-Ara4FN => Undecaprenyl phosphate alpha-L-Ara4N. Undecaprenyl phosphate alpha-L-Ara4FN + H2O <=> Undecaprenyl phosphate alpha-L-Ara4N + Formate (R07662, EC 3.5.1.-). Catalysed by undecaprenyl phosphate-alpha-L-ara4FN deformylase: TY21A_02865.

CDP-Tyv biosynthesis, Glc-1P => CDP-Par => CDP-Tyv (module M01029, complete in this genome):
1. D-Glucose 1-phosphate <=> CDP-glucose. CTP + D-Glucose 1-phosphate <=> Diphosphate + CDP-glucose (R00956, EC 2.7.7.33). Catalysed by glucose-1-phosphate cytidylyltransferase: TY21A_03955.
2. CDP-glucose => CDP-4-dehydro-6-deoxy-D-glucose. CDP-glucose <=> CDP-4-dehydro-6-deoxy-D-glucose + H2O (R02426, EC 4.2.1.45). Catalysed by CDP-glucose 4,6-dehydratase: TY21A_03960.
3. CDP-4-dehydro-6-deoxy-D-glucose => CDP-4-dehydro-3,6-dideoxy-D-glucose. CDP-4-dehydro-3,6-dideoxy-D-glucose + NAD+ + H2O <=> CDP-4-dehydro-6-deoxy-D-glucose + NADH + H+ (R03391, EC 1.17.1.1). Catalysed by CDP-4-dehydro-6-deoxyglucose reductase, E3: TY21A_03950; CDP-4-dehydro-6-deoxyglucose reductase, E1: TY21A_03965. Alternatively: CDP-4-dehydro-3,6-dideoxy-D-glucose + NADP+ + H2O <=> CDP-4-dehydro-6-deoxy-D-glucose + NADPH + H+ (R03392, EC 1.17.1.1). Catalysed by CDP-4-dehydro-6-deoxyglucose reductase, E3: TY21A_03950; CDP-4-dehydro-6-deoxyglucose reductase, E1: TY21A_03965.
4. CDP-4-dehydro-3,6-dideoxy-D-glucose => CDP-3,6-dideoxy-D-glucose. CDP-3,6-dideoxy-D-glucose + NADP+ <=> CDP-4-dehydro-3,6-dideoxy-D-glucose + NADPH + H+ (R04265, EC 1.1.1.342). Catalysed by CDP-paratose synthetase: TY21A_03970.
5. CDP-3,6-dideoxy-D-glucose <=> CDP-3,6-dideoxy-D-mannose (R04266, EC 5.1.3.10). Catalysed by CDP-paratose 2-epimerase: TY21A_03975.

ADP-LDmanHep biosynthesis, sedoheptulose-7P => ADP-LDmanHep (module M00064, complete in this genome):
1. Sedoheptulose 7-phosphate <=> D-glycero-beta-D-manno-Heptose 7-phosphate (R05645, EC 5.3.1.28). Catalysed by D-sedoheptulose 7-phosphate isomerase: gmhA (TY21A_12895).
2. D-glycero-beta-D-manno-Heptose 7-phosphate => D-glycero-beta-D-manno-Heptose 1,7-bisphosphate. ATP + D-glycero-beta-D-manno-Heptose 7-phosphate <=> ADP + D-glycero-beta-D-manno-Heptose 1,7-bisphosphate (R05646, EC 2.7.1.167). Catalysed by D-beta-D-heptose 7-phosphate kinase / D-beta-D-heptose 1-phosphate adenosyltransferase: TY21A_15795.
3. D-glycero-beta-D-manno-Heptose 1,7-bisphosphate => D-glycero-beta-D-manno-Heptose 1-phosphate. D-glycero-beta-D-manno-Heptose 1,7-bisphosphate + H2O <=> D-glycero-beta-D-manno-Heptose 1-phosphate + Orthophosphate (R05647, EC 3.1.3.82). Catalysed by D-glycero-D-manno-heptose 1,7-bisphosphate phosphatase: TY21A_01290.
4. D-glycero-beta-D-manno-Heptose 1-phosphate => ADP-D-glycero-beta-D-manno-heptose. ATP + D-glycero-beta-D-manno-Heptose 1-phosphate <=> Diphosphate + ADP-D-glycero-beta-D-manno-heptose (R05644, EC 2.7.7.70). Catalysed by D-beta-D-heptose 7-phosphate kinase / D-beta-D-heptose 1-phosphate adenosyltransferase: TY21A_15795.
5. ADP-D-glycero-beta-D-manno-heptose <=> ADP-L-glycero-beta-D-manno-heptose (R05176, EC 5.1.3.20). Catalysed by ADP-L-glycero-D-manno-heptose 6-epimerase: rfaD (TY21A_19350).

CMP-KDO biosynthesis, ribulose-5P => CMP-KDO (module M00063, complete in this genome):
1. D-Ribulose 5-phosphate <=> D-Arabinose 5-phosphate. D-Arabinose 5-phosphate <=> D-Ribulose 5-phosphate (R01530, EC 5.3.1.13). Catalysed by arabinose-5-phosphate isomerase: TY21A_16380.
2. D-Arabinose 5-phosphate => 3-Deoxy-D-manno-octulosonate 8-phosphate. 3-Deoxy-D-manno-octulosonate 8-phosphate + Orthophosphate <=> Phosphoenolpyruvate + D-Arabinose 5-phosphate + H2O (R03254, EC 2.5.1.55). Catalysed by 2-dehydro-3-deoxyphosphooctonate aldolase (KDO 8-P synthase): TY21A_05650.
3. 3-Deoxy-D-manno-octulosonate 8-phosphate => 3-Deoxy-D-manno-octulosonate. 3-Deoxy-D-manno-octulosonate 8-phosphate + H2O <=> 3-Deoxy-D-manno-octulosonate + Orthophosphate (R03350, EC 3.1.3.45). Catalysed by 3-deoxy-D-manno-octulosonate 8-phosphate phosphatase (KDO 8-P phosphatase): TY21A_16385.
4. 3-Deoxy-D-manno-octulosonate => CMP-3-deoxy-D-manno-octulosonate. CTP + 3-Deoxy-D-manno-octulosonate <=> Diphosphate + CMP-3-deoxy-D-manno-octulosonate (R03351, EC 2.7.7.38). Catalysed by 3-deoxy-manno-octulosonate cytidylyltransferase (CMP-KDO synthetase): TY21A_09905.

dTDP-L-Rha biosynthesis, Glc-1P => dTDP-L-Rha (module M00793, complete in this genome):
1. D-Glucose 1-phosphate => dTDP-glucose. dTTP + D-Glucose 1-phosphate <=> Diphosphate + dTDP-glucose (R02328, EC 2.7.7.24). Catalysed by glucose-1-phosphate thymidylyltransferase: TY21A_03940, TY21A_17075.
2. dTDP-glucose => dTDP-4-oxo-6-deoxy-D-glucose. dTDP-glucose <=> dTDP-4-oxo-6-deoxy-D-glucose + H2O (R06513, EC 4.2.1.46). Catalysed by dTDP-glucose 4,6-dehydratase: TY21A_03930, TY21A_17080.
3. dTDP-4-oxo-6-deoxy-D-glucose <=> dTDP-4-dehydro-beta-L-rhamnose (R06514, EC 5.1.3.13). Catalysed by dTDP-4-dehydrorhamnose 3,5-epimerase: TY21A_03945.
4. dTDP-4-dehydro-beta-L-rhamnose => dTDP-L-rhamnose. dTDP-L-rhamnose + NADP+ <=> dTDP-4-dehydro-beta-L-rhamnose + NADPH + H+ (R02777, EC 1.1.1.133). Catalysed by dTDP-4-dehydrorhamnose reductase: TY21A_03935.

dTDP-D-Fuc4NAc biosynthesis, Glc-1P => dTDP-D-Fuc4NAc (module M01025, complete in this genome):
1. D-Glucose 1-phosphate => dTDP-glucose. Reaction R02328 (TY21A_03940, TY21A_17075), as in step 1 of module M00793.
2. dTDP-glucose => dTDP-4-oxo-6-deoxy-D-glucose. Reaction R06513 (TY21A_03930, TY21A_17080), as in step 2 of module M00793.
3. dTDP-4-oxo-6-deoxy-D-glucose => dTDP-4-amino-4,6-dideoxy-D-galactose. dTDP-4-amino-4,6-dideoxy-D-galactose + 2-Oxoglutarate <=> dTDP-4-oxo-6-deoxy-D-glucose + L-Glutamate (R04438, EC 2.6.1.59). Catalysed by dTDP-4-amino-4,6-dideoxygalactose transaminase: TY21A_17065.
4. dTDP-4-amino-4,6-dideoxy-D-galactose => dTDP-4-acetamido-4,6-dideoxy-alpha-D-galactose. Acetyl-CoA + dTDP-4-amino-4,6-dideoxy-D-galactose <=> CoA + dTDP-4-acetamido-4,6-dideoxy-alpha-D-galactose (R10142, EC 2.3.1.210). Catalysed by dTDP-4-amino-4,6-dideoxy-D-galactose acyltransferase: TY21A_17070.

GDP-L-Fuc biosynthesis, GDP-Man => GDP-L-Fuc (module M01016, complete in this genome):
1. GDP-mannose => GDP-4-dehydro-6-deoxy-D-mannose. GDP-mannose <=> GDP-4-dehydro-6-deoxy-D-mannose + H2O (R00888, EC 4.2.1.47). Catalysed by GDPmannose 4,6-dehydratase: TY21A_03865.
2. GDP-4-dehydro-6-deoxy-D-mannose => GDP-L-fucose. GDP-L-fucose + NADP+ <=> GDP-4-dehydro-6-deoxy-D-mannose + NADPH + H+ (R05692, EC 1.1.1.271). Catalysed by GDP-L-fucose synthase: TY21A_03870.

UDP-GalNAcA biosynthesis, UDP-GlcNAc => UDP-GalNAcA (module M01036, complete in this genome):
1. UDP-N-acetyl-alpha-D-glucosamine => UDP-N-acetyl-2-amino-2-deoxy-D-glucuronate. UDP-N-acetyl-alpha-D-glucosamine + 2 NAD+ + H2O <=> UDP-N-acetyl-2-amino-2-deoxy-D-glucuronate + 2 NADH + 2 H+ (R00421, EC 1.1.1.136). Catalysed by UDP-N-acetylglucosamine 6-dehydrogenase: TY21A_22165.
2. UDP-N-acetyl-2-amino-2-deoxy-D-glucuronate <=> UDP-N-acetyl-D-galactosaminuronic acid (R08706, EC 5.1.3.45). Catalysed by UDP-N-acetyl-alpha-D-glucosaminouronate 4-epimerase: TY21A_22160.
3. From the substrate of step 1: UDP-N-acetyl-alpha-D-glucosamine => UDP-N-acetyl-D-galactosamine. Reaction R00418. No gene is listed for this step.
4. UDP-N-acetyl-D-galactosamine => UDP-N-acetyl-D-galactosaminuronic acid. Reaction R06894. No gene is listed for this step.

UDP-ManNAcA biosynthesis, UDP-GlcNAc => UDP-ManNAcA (module M01014, complete in this genome):
1. UDP-N-acetyl-alpha-D-glucosamine <=> UDP-N-acetyl-D-mannosamine (R00420, EC 5.1.3.14). Catalysed by UDP-N-acetylglucosamine 2-epimerase (non-hydrolysing): TY21A_17090.
2. UDP-N-acetyl-D-mannosamine => UDP-N-acetyl-D-mannosaminouronate. UDP-N-acetyl-D-mannosamine + 2 NAD+ + H2O <=> UDP-N-acetyl-D-mannosaminouronate + 2 NADH + 2 H+ (R03317, EC 1.1.1.336). Catalysed by UDP-N-acetyl-D-mannosaminuronic acid dehydrogenase: wecC (TY21A_17085).

GDP-DDmanHep biosynthesis, sedoheptulose-7P => GDP-DDmanHep (module M01028, partly present):
1. Sedoheptulose 7-phosphate <=> D-glycero-alpha-D-manno-Heptose 7-phosphate (R09769, EC 5.3.1.28). Catalysed by D-sedoheptulose 7-phosphate isomerase: gmhA.
2. D-glycero-alpha-D-manno-Heptose 7-phosphate => D-glycero-alpha-D-manno-Heptose 1,7-bisphosphate. Reaction R09770. No gene is listed for this step.
3. D-glycero-alpha-D-manno-Heptose 1,7-bisphosphate => D-glycero-alpha-D-manno-Heptose 1-phosphate. D-glycero-alpha-D-manno-Heptose 1,7-bisphosphate + H2O <=> D-glycero-alpha-D-manno-Heptose 1-phosphate + Orthophosphate (R09771, EC 3.1.3.83). Catalysed by D-glycero-D-manno-heptose 1,7-bisphosphate phosphatase: TY21A_01290.
4. D-glycero-alpha-D-manno-Heptose 1-phosphate => GDP-D-glycero-alpha-D-manno-heptose. Reaction R09772. No gene is listed for this step.

Further reactions:
* N-Acetyl-D-mannosamine => N-Acetyl-D-mannosamine 6-phosphate. ATP + N-Acetyl-D-mannosamine <=> ADP + N-Acetyl-D-mannosamine 6-phosphate (R02705, EC 2.7.1.60). Catalysed by N-acylmannosamine kinase: TY21A_16490.
* D-Mannose 1-phosphate <=> GDP-mannose. GTP + D-Mannose 1-phosphate <=> Diphosphate + GDP-mannose (R00885, EC 2.7.7.13). Catalysed by mannose-1-phosphate guanylyltransferase: TY21A_03885, TY21A_04000.
* N-Acetylneuraminate => N-Acetyl-D-mannosamine. N-Acetylneuraminate <=> N-Acetyl-D-mannosamine + Pyruvate (R01811, EC 4.1.3.3). Catalysed by N-acetylneuraminate lyase: TY21A_16510.
* D-Glucose 1-phosphate <=> UDP-glucose. UTP + D-Glucose 1-phosphate <=> Diphosphate + UDP-glucose (R00289, EC 2.7.7.9). Catalysed by UTP--glucose-1-phosphate uridylyltransferase: TY21A_03925, TY21A_08450.
* N-Acetyl-alpha-D-glucosamine 1-phosphate => UDP-N-acetyl-alpha-D-glucosamine. UTP + N-Acetyl-alpha-D-glucosamine 1-phosphate <=> Diphosphate + UDP-N-acetyl-alpha-D-glucosamine (R00416, EC 2.7.7.23). Catalysed by bifunctional UDP-N-acetylglucosamine pyrophosphorylase / glucosamine-1-phosphate N-acetyltransferase: glmU (TY21A_18495).

Compounds on the reference map, across all species:
UDP-glucose; UDP-N-acetyl-alpha-D-glucosamine; GDP-mannose; D-Glucose 1-phosphate; CMP-N-acetylneuraminate; UDP-glucuronate; D-Ribulose 5-phosphate; UDP-N-acetyl-D-galactosamine; N-Acetylneuraminate; D-Mannose 6-phosphate; GDP-L-fucose; CDP-glucose; D-Mannose 1-phosphate; N-Acetyl-D-mannosamine; dTDP-4-dehydro-beta-L-rhamnose; dTDP-glucose; Ferricytochrome b5; Ferrocytochrome b5; D-Arabinose 5-phosphate; UDP-N-acetyl-D-mannosamine; 3-Deoxy-D-manno-octulosonate; CDP-4-dehydro-6-deoxy-D-glucose; GDP-4-dehydro-6-deoxy-D-mannose; CDP-abequose; UDP-L-rhamnose; UDP-L-iduronate; GDP-6-deoxy-D-talose; GDP-6-deoxy-D-mannose; dTDP-6-deoxy-beta-L-talose; dTDP-L-rhamnose; N-Glycoloyl-neuraminate; CDP-3,6-dideoxy-D-glucose; CDP-3,6-dideoxy-D-mannose; CMP-N-glycoloylneuraminate; UDP-4-dehydro-6-deoxy-D-glucose; CMP-3-deoxy-D-manno-octulosonate; N-Acetyl-D-mannosamine 6-phosphate; dTDP-4-amino-4,6-dideoxy-D-glucose; CDP-4-dehydro-3,6-dideoxy-D-glucose; dTDP-4-amino-4,6-dideoxy-D-galactose; 3-Deoxy-D-manno-octulosonate 8-phosphate; N-Acetyl-alpha-D-glucosamine 1-phosphate; UDP-N-acetyl-2-amino-2-deoxy-D-glucuronate; UDP-2-acetamido-4-dehydro-2,6-dideoxyglucose; UDP-2-acetamido-4-amino-2,4,6-trideoxy-alpha-D-glucose; Sedoheptulose 7-phosphate; dTDP-4-acetamido-4,6-dideoxy-D-glucose; UDP-N-acetyl-D-mannosaminouronate; N-Acetylneuraminate 9-phosphate; ADP-D-glycero-beta-D-manno-heptose; ADP-L-glycero-beta-D-manno-heptose; dTDP-D-fucose; D-glycero-beta-D-manno-Heptose 7-phosphate; D-glycero-beta-D-manno-Heptose 1-phosphate; D-glycero-beta-D-manno-Heptose 1,7-bisphosphate; dTDP-4-oxo-6-deoxy-D-glucose; dTDP-3-oxo-6-deoxy-D-glucose; dTDP-3-amino-3,6-dideoxy-D-glucose; UDP-N-acetyl-D-galactosaminuronic acid; UDP-L-Ara4N; UDP-L-Ara4FN; UDP-L-Ara4O; Undecaprenyl phosphate alpha-L-Ara4FN; Undecaprenyl phosphate alpha-L-Ara4N; CDP-4-dehydro-3,6-dideoxy-D-glucose epimer; CDP-ascarylose; UDP-4-keto-rhamnose; UDP-2,3-diacetamido-2,3-dideoxy-alpha-D-glucuronate; UDP-2,3-diacetamido-2,3-dideoxy-alpha-D-mannuronate; UDP-2-acetamido-2,6-dideoxy-beta-L-arabino-hexos-4-ulose; D-glycero-alpha-D-manno-Heptose 7-phosphate; D-glycero-alpha-D-manno-Heptose 1,7-bisphosphate; D-glycero-alpha-D-manno-Heptose 1-phosphate; GDP-D-glycero-alpha-D-manno-heptose; dTDP-3-amino-3,6-dideoxy-alpha-D-galactopyranose; dTDP-3-dehydro-6-deoxy-alpha-D-galactopyranose; UDP-4-amino-4,6-dideoxy-N-acetyl-beta-L-altrosamine; UDP-2,4-bis(acetamido)-2,4,6-trideoxy-beta-L-altropyranose; 2,4-Bis(acetamido)-2,4,6-trideoxy-beta-L-altropyranose; Pseudaminic acid; CMP-pseudaminic acid; dTDP-3-acetamido-3,6-dideoxy-alpha-D-galactopyranose; UDP-N,N'-diacetylbacillosamine; UDP-2-acetamido-3-amino-2,3-dideoxy-alpha-D-glucuronate; UDP-2-acetamido-2-deoxy-alpha-D-ribo-hex-3-uluronate; dTDP-4-acetamido-4,6-dideoxy-alpha-D-galactose; N,N'-Diacetyllegionaminate; CMP-N,N'-diacetyllegionaminate; 2,4-Diacetamido-2,4,6-trideoxy-D-mannopyranose; GDP-4-dehydro-3,6-dideoxy-alpha-D-mannose; GDP-beta-L-colitose; GDP-4-amino-4,6-dideoxy-alpha-D-mannose; GDP-4-acetamido-4,6-dideoxy-alpha-D-mannose; dTDP-alpha-D-fucofuranose; UDP-2-acetamido-2,6-dideoxy-beta-L-talose; UDP-2-acetamido-2,6-dideoxy-beta-L-lyxo-4-hexulose; UDP-N-acetyl-beta-L-fucosamine; 3-Deoxy-D-glycero-D-galacto-non-2-ulopyranosonate; 3-Deoxy-D-glycero-D-galacto-non-2-ulopyranosonate 9-phosphate; CMP-3-deoxy-D-glycero-D-galacto-non-2-ulopyranosonate; UDP-2-acetamido-2-deoxy-alpha-D-galacturonamide; UDP-2,3-dideoxy-2-acetamido-3-acetamidino-alpha-D-mannuronic acid; UDP-2-acetamido-4-(D-alanylamino)-2,4,6-trideoxy-alpha-D-glucopyranose; UDP-2-acetamido-4-(D-alanylamino)-2,4,6-trideoxy-alpha-D-mannopyranose; 2-Acetamido-4-(D-alanylamino)-2,4,6-trideoxy-D-mannopyranose; 5-N-Acetyl-7-N-(D-alanyl)-legionaminic acid; CMP-5-N-acetyl-7-N-(D-alanyl)-legionaminic acid; UDP-2,4-diacetamido-2,4,6-trideoxy-beta-L-idose; UDP-2,4-diacetamido-2,4,6-trideoxy-beta-L-gulose; 2,4-Diacetamido-2,4,6-trideoxy-beta-L-gulose; 5,7-Diacetamido-3,5,7,9-tetradeoxy-L-glycero-D-galacto-non-2-ulosonic acid; CMP-5,7-diacetamido-3,5,7,9-tetradeoxy-L-glycero-D-galacto-non-2-ulosonic acid; dTDP-3-acetamido-3,6-dideoxy-alpha-D-glucose; UDP-2-acetamido-2,6-dideoxy-alpha-D-galactose; UDP-2-acetamido-2,6-dideoxy-alpha-D-glucose; UDP-2,6-dideoxy-2-acetamidino-beta-L-galactose; UDP-4-amino-4,6-dideoxy-N-acetyl-beta-L-idosamine; GDP-N-formyl-alpha-D-perosamine; UDP-2-acetamido-4-amino-2,4,6-trideoxy-D-galactose; UDP-2-acetamido-2-deoxy-L-altruronic acid; UDP-N-acetyl-alpha-D-xylosamine; UDP-yelosamine

Modules complete in this genome:
* CMP-KDO biosynthesis, ribulose-5P => CMP-KDO (M00063)
* ADP-LDmanHep biosynthesis, sedoheptulose-7P => ADP-LDmanHep (M00064)
* Und-P-alpha-L-Ara4N biosynthesis, UDP-Glc => UDP-L-Ara4FN => Und-P-alpha-L-Ara4N (M00761)
* dTDP-L-Rha biosynthesis, Glc-1P => dTDP-L-Rha (M00793)
* GDP-L-Fuc biosynthesis, GDP-Man => GDP-L-Fuc (M01016)
* CDP-Tyv biosynthesis, Glc-1P => CDP-Par => CDP-Tyv (M01029)
* UDP-GalNAcA biosynthesis, UDP-GlcNAc => UDP-GalNAcA (M01036)
* UDP-ManNAcA biosynthesis, UDP-GlcNAc => UDP-ManNAcA (M01014)
* dTDP-D-Fuc4NAc biosynthesis, Glc-1P => dTDP-D-Fuc4NAc (M01025)

Related pathways:
* Pentose phosphate pathway; Fructose and mannose metabolism; Amino sugar and nucleotide sugar metabolism; Lipopolysaccharide biosynthesis
